Path2Models BMID000000140867: Indole alkaloid biosynthesis
Organism: Gluconobacter oxydans (strain 621H)
1 reaction and 1 gene.
The model assigns no subsystems; reactions are grouped by the KEGG pathway of their KEGG reaction, so a group may be only a fragment of its pathway. Arrows are two-way because the pipeline did not curate directions.

- H(+) + L-tryptophan zwitterion <=> CO(2) + tryptaminium in the intracellular. L-Tryptophan decarboxy-lyase (EC 4.1.1.28), encoded by MetaCyc_GHB3_52_MONOMER. KEGG R00685.